superpathway of adenosylcobalamin salvage from cobinamide I in an organism or community that the file does not name
Subsystem of output_orthofinder_from_HS (PaulineGHG/aucomana), a genome-scale metabolic model of an organism or community that the file does not name. It holds 5 reactions and 4 genes.

1. cobinamide kinase/cobinamide phosphate guanyltransferase
   adenosylcobinamide + ATP -> H+ + adenosyl-cobinamide phosphate + ADP  (cytosol)
   Genes: EC042_2231

2. cobinamide kinase/cobinamide phosphate guanyltransferase
   H+ + adenosyl-cobinamide phosphate + GTP -> adenosylcobinamide-GDP + diphosphate  (cytosol)
   Genes: EC042_2231

3. cobalamin 5'-phosphate synthase
   adenosylcobinamide-GDP + α-ribazole 5'-phosphate -> adenosylcobalamin 5'-phosphate + GMP + H+  (cytosol)
   Genes: EC042_2230

4. alpha-ribazole phosphatase
   adenosylcobalamin 5'-phosphate + H2O -> adenosylcobalamin + phosphate  (cytosol)
   Genes: EC042_0673

5. nicotinate-nucleotide--dimethylbenzimidazole phosphoribosyltransferase
   β-nicotinate D-ribonucleotide + 5,6-dimethylbenzimidazole -> α-ribazole 5'-phosphate + nicotinate + H+  (cytosol)
   Genes: EC042_2229

Genes: EC042_2230, EC042_2231, EC042_2229, EC042_0673